A KEGG organism pathway
Organism: Mycobacterium tuberculosis 7199-99 (Prokaryotes > Bacteria > Actinomycetota > Mycobacterium)
Genes are placed on KEGG's reference pathway by orthology. The organism may not use every step.
Only part of this genome's gene assignments is listed here. (part 1 of 2)

Reaction sequence 1:
Step 1: beta-D-Glucose 6-phosphate <=> D-Glucono-1,5-lactone 6-phosphate. beta-D-Glucose 6-phosphate + NADP+ <=> D-Glucono-1,5-lactone 6-phosphate + NADPH + H+ (R02736, EC 1.1.1.363, 1.1.1.49). Catalysed by glucose-6-phosphate 1-dehydrogenase: MT7199_1149, MT7199_1478. Alternatively: beta-D-Glucose 6-phosphate + NAD+ <=> D-Glucono-1,5-lactone 6-phosphate + NADH + H+ (R10907, EC 1.1.1.363). Catalysed by glucose-6-phosphate 1-dehydrogenase: MT7199_1149, MT7199_1478.
Step 2: D-Glucono-1,5-lactone 6-phosphate <=> 6-Phospho-D-gluconate. D-Glucono-1,5-lactone 6-phosphate + H2O <=> 6-Phospho-D-gluconate (R02035, EC 3.1.1.31). Catalysed by 6-phosphogluconolactonase: MT7199_1476.
Step 3: 6-Phospho-D-gluconate <=> D-Ribulose 5-phosphate. 6-Phospho-D-gluconate + NADP+ <=> D-Ribulose 5-phosphate + CO2 + NADPH + H+ (R01528, EC 1.1.1.44). Catalysed by 6-phosphogluconate dehydrogenase: MT7199_1150, gnd1 (MT7199_1870). Alternatively: 6-Phospho-D-gluconate + NAD+ <=> D-Ribulose 5-phosphate + CO2 + NADH + H+ (R10221, EC 1.1.1.343). Catalysed by 6-phosphogluconate dehydrogenase: MT7199_1150, gnd1.
Step 4: D-Ribulose 5-phosphate <=> D-Xylulose 5-phosphate (R01529, EC 5.1.3.1). Catalysed by ribulose-phosphate 3-epimerase: rpe (MT7199_1439).
Step 5: From the product of step 3: D-Ribulose 5-phosphate <=> D-Ribose 5-phosphate. D-Ribose 5-phosphate <=> D-Ribulose 5-phosphate (R01056, EC 5.3.1.6). Catalysed by ribose 5-phosphate isomerase B: MT7199_2498.
Step 6: D-Ribose 5-phosphate + D-Xylulose 5-phosphate <=> Sedoheptulose 7-phosphate + D-Glyceraldehyde 3-phosphate. Sedoheptulose 7-phosphate + D-Glyceraldehyde 3-phosphate <=> D-Ribose 5-phosphate + D-Xylulose 5-phosphate (R01641, EC 2.2.1.1). Catalysed by transketolase: tkt (MT7199_1480).
Step 7: Sedoheptulose 7-phosphate + D-Glyceraldehyde 3-phosphate <=> D-Erythrose 4-phosphate + D-Fructose 6-phosphate (R08575, EC 2.2.1.2). Catalysed by transaldolase: MT7199_1479.
Step 8: D-Erythrose 4-phosphate + D-Xylulose 5-phosphate <=> D-Fructose 6-phosphate + D-Glyceraldehyde 3-phosphate. D-Fructose 6-phosphate + D-Glyceraldehyde 3-phosphate <=> D-Erythrose 4-phosphate + D-Xylulose 5-phosphate (R01067, EC 2.2.1.1). Catalysed by transketolase: tkt.
Step 9: D-Fructose 6-phosphate <=> alpha-D-Glucose 6-phosphate. alpha-D-Glucose 6-phosphate <=> D-Fructose 6-phosphate (R13199, EC 5.3.1.9). Catalysed by glucose-6-phosphate isomerase: MT7199_0965.
Step 10: alpha-D-Glucose 6-phosphate <=> beta-D-Glucose 6-phosphate (R02739, EC 5.3.1.9). Catalysed by glucose-6-phosphate isomerase: MT7199_0965.

Reaction sequence 2 (genes listed for only part of it):
Step 1: Oxaloacetate + Propanoyl-CoA <=> 2-Methylcitrate. 2-Methylcitrate + CoA <=> Propanoyl-CoA + Oxaloacetate + H2O (R00931, EC 2.3.3.5). Catalysed by 2-methylcitrate synthase: prpC (MT7199_1159).
Step 2: 2-Methylcitrate <=> 2-Methyl-trans-aconitate. Reaction R11263.
Step 3: 2-Methyl-trans-aconitate <=> (Z)-But-2-ene-1,2,3-tricarboxylate. Reaction R11264.
  Alternative to steps 2-3: 2-Methylcitrate <=> (Z)-But-2-ene-1,2,3-tricarboxylate. 2-Methylcitrate <=> (Z)-But-2-ene-1,2,3-tricarboxylate + H2O (R04424, EC 4.2.1.79). Catalysed by 2-methylcitrate dehydratase: prpD (MT7199_1158).
Step 4: (Z)-But-2-ene-1,2,3-tricarboxylate <=> (2S,3R)-3-Hydroxybutane-1,2,3-tricarboxylate. Reaction R04425.
Step 5: (2S,3R)-3-Hydroxybutane-1,2,3-tricarboxylate <=> Succinate. (2S,3R)-3-Hydroxybutane-1,2,3-tricarboxylate <=> Pyruvate + Succinate (R00409, EC 4.1.3.30). Catalysed by isocitrate/methylisocitrate lyase: MT7199_0476, aceAb (MT7199_1942).
Step 6: Succinate <=> Fumarate. Quinone + Succinate <=> Hydroquinone + Fumarate (R02164, EC 1.3.5.1). Catalysed by succinate dehydrogenase flavoprotein subunit: MT7199_0253, MT7199_3361; succinate dehydrogenase iron-sulfur subunit: MT7199_0252, MT7199_3362; succinate dehydrogenase cytochrome b subunit: sdhC (MT7199_3359); succinate dehydrogenase membrane anchor subunit: MT7199_3360; succinate dehydrogenase flavoprotein subunit: MT7199_1588; succinate dehydrogenase iron-sulfur subunit: MT7199_1589; succinate dehydrogenase subunit C: MT7199_1590; succinate dehydrogenase subunit D: MT7199_1591.
Step 7: Fumarate <=> (S)-Malate. (S)-Malate <=> Fumarate + H2O (R01082, EC 4.2.1.2). Catalysed by fumarate hydratase, class II: MT7199_1125.
Step 8: (S)-Malate <=> Oxaloacetate. (S)-Malate + NAD+ <=> Oxaloacetate + NADH + H+ (R00342, EC 1.1.1.37). Catalysed by malate dehydrogenase: MT7199_1269. Alternatively: (S)-Malate + Quinone <=> Oxaloacetate + Hydroquinone (R00361, EC 1.1.5.4). Catalysed by malate dehydrogenase (quinone): mqo (MT7199_2884).

Reaction sequence 3:
Step 1: Sulfate <=> Adenylyl sulfate. ATP + Sulfate <=> Diphosphate + Adenylyl sulfate (R00529, EC 2.7.7.4). Catalysed by bifunctional enzyme CysN/CysC: MT7199_1315; sulfate adenylyltransferase subunit 2: MT7199_1314.
Step 2: Adenylyl sulfate <=> 3'-Phosphoadenylyl sulfate. ATP + Adenylyl sulfate <=> ADP + 3'-Phosphoadenylyl sulfate (R00509, EC 2.7.1.25). Catalysed by bifunctional enzyme CysN/CysC: MT7199_1315.
Step 3: 3'-Phosphoadenylyl sulfate <=> Sulfite. Thioredoxin + 3'-Phosphoadenylyl sulfate <=> Thioredoxin disulfide + Sulfite + Adenosine 3',5'-bisphosphate (R02021, EC 1.8.4.8). Catalysed by phosphoadenosine phosphosulfate reductase: MT7199_2423.
Step 4: Sulfite <=> Hydrogen sulfide. Hydrogen sulfide + 6 Oxidized ferredoxin + 3 H2O <=> Sulfite + 6 Reduced ferredoxin + 6 H+ (R00859, EC 1.8.7.1). Catalysed by sulfite reductase (ferredoxin): sirA (MT7199_2422).

Reaction sequence 4:
Step 1: Nitrate <=> Nitrite. Nitrite + Acceptor + H2O <=> Nitrate + Reduced acceptor (R00798, EC 1.7.99.-). Catalysed by nitrate reductase / nitrite oxidoreductase, alpha subunit: MT7199_1191, MT7199_1759; nitrate reductase / nitrite oxidoreductase, beta subunit: MT7199_1192; nitrate reductase gamma subunit: MT7199_1194. Alternatively: Nitrate + Hydroquinone <=> Nitrite + Quinone + H2O (R09497, EC 1.7.5.1). Catalysed by nitrate reductase / nitrite oxidoreductase, alpha subunit: MT7199_1191, MT7199_1759; nitrate reductase / nitrite oxidoreductase, beta subunit: MT7199_1192; nitrate reductase gamma subunit: MT7199_1194.
Step 2: Nitrite <=> Ammonia. Ammonia + 3 NAD+ + 2 H2O <=> Nitrite + 3 NADH + 3 H+ (R00787, EC 1.7.1.15). Catalysed by nitrite reductase (NADH) large subunit: nirB (MT7199_0257); nitrite reductase (NADH) small subunit: nirD (MT7199_0258).

Reaction sequence 5:
Step 1: Acetyl-CoA <=> Acetyl phosphate. Acetyl-CoA + Orthophosphate <=> CoA + Acetyl phosphate (R00230, EC 2.3.1.8). Catalysed by phosphate acetyltransferase: pta (MT7199_0415).
Step 2: Acetyl phosphate <=> Acetate. ATP + Acetate <=> ADP + Acetyl phosphate (R00315, EC 2.7.2.1). Catalysed by acetate kinase: MT7199_0416.

Reaction sequence 6 (genes listed for only part of it):
Step 1: Acetyl-CoA <=> Pyruvate. 2 Reduced ferredoxin + Acetyl-CoA + CO2 + 2 H+ <=> 2 Oxidized ferredoxin + Pyruvate + CoA (R01196, EC 1.2.7.11). Catalysed by 2-oxoglutarate/2-oxoacid ferredoxin oxidoreductase subunit alpha: MT7199_2488; 2-oxoglutarate/2-oxoacid ferredoxin oxidoreductase subunit beta: MT7199_2487.
Step 2: Pyruvate <=> Phosphoenolpyruvate. ATP + Pyruvate + Orthophosphate <=> AMP + Phosphoenolpyruvate + Diphosphate (R00206, EC 2.7.9.1). Catalysed by pyruvate, orthophosphate dikinase: MT7199_1155.
Step 3: Phosphoenolpyruvate <=> Oxaloacetate. Reaction R00345.
  Alternative to steps 2-3: Pyruvate <=> Oxaloacetate. ATP + Pyruvate + HCO3- <=> ADP + Orthophosphate + Oxaloacetate (R00344, EC 6.4.1.1). Catalysed by pyruvate carboxylase: MT7199_3002.
Step 4: Oxaloacetate <=> (S)-Malate. Reaction R00342 (MT7199_1269), as in step 8 of reaction sequence 2.
Step 5: (S)-Malate <=> Fumarate. Reaction R01082 (MT7199_1125), as in step 7 of reaction sequence 2.
Step 6: Fumarate <=> Succinate. Reaction R02164 (MT7199_0253, MT7199_3361, MT7199_0252, MT7199_3362, sdhC, MT7199_3360, MT7199_1588, MT7199_1589, MT7199_1590, MT7199_1591), as in step 6 of reaction sequence 2.
Step 7: Succinate <=> Succinyl-CoA. ATP + Succinate + CoA <=> ADP + Orthophosphate + Succinyl-CoA (R00405, EC 6.2.1.5). Catalysed by succinyl-CoA synthetase alpha subunit: sucD (MT7199_0971); succinyl-CoA synthetase beta subunit: MT7199_0970.
Step 8: Succinyl-CoA <=> 2-Oxoglutarate. 2 Reduced ferredoxin + Succinyl-CoA + CO2 + 2 H+ <=> 2 Oxidized ferredoxin + 2-Oxoglutarate + CoA (R01197, EC 1.2.7.11, 1.2.7.3). Catalysed by 2-oxoglutarate/2-oxoacid ferredoxin oxidoreductase subunit alpha: MT7199_2488; 2-oxoglutarate/2-oxoacid ferredoxin oxidoreductase subunit beta: MT7199_2487.
Step 9: 2-Oxoglutarate <=> Isocitrate. Isocitrate + NADP+ <=> 2-Oxoglutarate + CO2 + NADPH + H+ (R00267, EC 1.1.1.42). Catalysed by isocitrate dehydrogenase: MT7199_0067, MT7199_3386.
Step 10: Isocitrate <=> cis-Aconitate. Isocitrate <=> cis-Aconitate + H2O (R01900, EC 4.2.1.3). Catalysed by aconitate hydratase: MT7199_1507.
Step 11: cis-Aconitate <=> Citrate. Citrate <=> cis-Aconitate + H2O (R01325, EC 4.2.1.3). Catalysed by aconitate hydratase: MT7199_1507.
Step 12: Citrate <=> (3S)-Citryl-CoA. Reaction R01322.
Step 13: (3S)-Citryl-CoA <=> Oxaloacetate + Acetyl-CoA. Reaction R00354.

Reaction sequence 7 (genes listed for only part of it):
Step 1: CO2 + D-Ribulose 1,5-bisphosphate <=> 3-Phospho-D-glycerate. Reaction R00024.
Step 2: 3-Phospho-D-glycerate <=> 3-Phospho-D-glyceroyl phosphate. ATP + 3-Phospho-D-glycerate <=> ADP + 3-Phospho-D-glyceroyl phosphate (R01512, EC 2.7.2.3). Catalysed by phosphoglycerate kinase: MT7199_1468.
Step 3: 3-Phospho-D-glyceroyl phosphate <=> D-Glyceraldehyde 3-phosphate. D-Glyceraldehyde 3-phosphate + Orthophosphate + NAD+ <=> 3-Phospho-D-glyceroyl phosphate + NADH + H+ (R01061, EC 1.2.1.12). Catalysed by glyceraldehyde 3-phosphate dehydrogenase (phosphorylating): MT7199_1467.
Step 4: D-Glyceraldehyde 3-phosphate <=> Glycerone phosphate (R01015, EC 5.3.1.1). Catalysed by triosephosphate isomerase (TIM): MT7199_1469.
Step 5: D-Glyceraldehyde 3-phosphate + Glycerone phosphate <=> D-Fructose 1,6-bisphosphate. D-Fructose 1,6-bisphosphate <=> Glycerone phosphate + D-Glyceraldehyde 3-phosphate (R01068, EC 4.1.2.13). Catalysed by fructose-bisphosphate aldolase, class II: MT7199_0369.
Step 6: D-Fructose 1,6-bisphosphate <=> D-Fructose 6-phosphate. D-Fructose 1,6-bisphosphate + H2O <=> D-Fructose 6-phosphate + Orthophosphate (R00762, EC 3.1.3.11). Catalysed by fructose-1,6-bisphosphatase II: glpX (MT7199_1126).
Step 7: D-Fructose 6-phosphate + D-Glyceraldehyde 3-phosphate <=> D-Erythrose 4-phosphate + D-Xylulose 5-phosphate. Reaction R01067 (tkt), as in step 8 of reaction sequence 1.
Step 8: D-Erythrose 4-phosphate + Glycerone phosphate <=> Sedoheptulose 1,7-bisphosphate. Sedoheptulose 1,7-bisphosphate <=> Glycerone phosphate + D-Erythrose 4-phosphate (R01829, EC 4.1.2.13). Catalysed by fructose-bisphosphate aldolase, class II: MT7199_0369.
Step 9: From the product of step 7: D-Erythrose 4-phosphate + D-Fructose 6-phosphate <=> Sedoheptulose 7-phosphate + D-Glyceraldehyde 3-phosphate. Reaction R08575 (MT7199_1479), as in step 7 of reaction sequence 1.
Step 10: From the product of step 8: Sedoheptulose 1,7-bisphosphate <=> Sedoheptulose 7-phosphate. Reaction R01845.
Step 11: Sedoheptulose 7-phosphate + D-Glyceraldehyde 3-phosphate <=> D-Ribose 5-phosphate + D-Xylulose 5-phosphate. Reaction R01641 (tkt), as in step 6 of reaction sequence 1.
Step 12: D-Ribose 5-phosphate <=> D-Ribulose 5-phosphate. Reaction R01056 (MT7199_2498), as in step 5 of reaction sequence 1.
Step 13: From the product of step 11: D-Xylulose 5-phosphate <=> D-Ribulose 5-phosphate. Reaction R01529 (rpe), as in step 4 of reaction sequence 1.
Step 14: D-Ribulose 5-phosphate <=> D-Ribulose 1,5-bisphosphate. Reaction R01523.

Reaction sequence 8:
Step 1: 5-Amino-6-(1-D-ribitylamino)uracil <=> 5-Amino-5-(4-hydroxybenzyl)-6-(D-ribitylimino)-5,6-dihydrouracil. 5-Amino-6-(1-D-ribitylamino)uracil + L-Tyrosine + S-Adenosyl-L-methionine <=> 5-Amino-5-(4-hydroxybenzyl)-6-(D-ribitylimino)-5,6-dihydrouracil + Iminoglycine + L-Methionine + 5'-Deoxyadenosine (R12161, EC 2.5.1.147). Catalysed by FO synthase: MT7199_1203.
Step 2: 5-Amino-5-(4-hydroxybenzyl)-6-(D-ribitylimino)-5,6-dihydrouracil <=> 7,8-Didemethyl-8-hydroxy-5-deazariboflavin. 5-Amino-5-(4-hydroxybenzyl)-6-(D-ribitylimino)-5,6-dihydrouracil + S-Adenosyl-L-methionine <=> 7,8-Didemethyl-8-hydroxy-5-deazariboflavin + Ammonia + L-Methionine + 5'-Deoxyadenosine (R12162, EC 4.3.1.32). Catalysed by FO synthase: MT7199_1203.
Step 3: New starting compound: (2S)-2-Phospholactate <=> (2S)-Lactyl-2-diphospho-5'-guanosine. (2S)-2-Phospholactate + GTP <=> (2S)-Lactyl-2-diphospho-5'-guanosine + Diphosphate (R09397, EC 2.7.7.68). Catalysed by 2-phospho-L-lactate/phosphoenolpyruvate guanylyltransferase: MT7199_3019.
Step 4: (2S)-Lactyl-2-diphospho-5'-guanosine + 7,8-Didemethyl-8-hydroxy-5-deazariboflavin <=> Coenzyme F420-0. 7,8-Didemethyl-8-hydroxy-5-deazariboflavin + (2S)-Lactyl-2-diphospho-5'-guanosine <=> Coenzyme F420-0 + GMP (R09398, EC 2.7.8.28). Catalysed by LPPG:FO 2-phospho-L-lactate transferase: MT7199_3303.
Step 5: Coenzyme F420-0 <=> Coenzyme F420-1. Coenzyme F420-0 + GTP + L-Glutamate <=> Coenzyme F420-1 + GDP + Orthophosphate (R09399, EC 6.3.2.31). Catalysed by dehydro coenzyme F420 reductase / coenzyme F420-0:L-glutamate ligase / coenzyme F420-1:gamma-L-glutamate ligase: MT7199_3304.
Step 6: Coenzyme F420-1 <=> Coenzyme F420. Coenzyme F420-1 + GTP + L-Glutamate <=> Coenzyme F420 + GDP + Orthophosphate (R09400, EC 6.3.2.34). Catalysed by dehydro coenzyme F420 reductase / coenzyme F420-0:L-glutamate ligase / coenzyme F420-1:gamma-L-glutamate ligase: MT7199_3304.

Further reactions:
  Acetyl-CoA <=> Malonyl-CoA. ATP + Acetyl-CoA + HCO3- <=> ADP + Orthophosphate + Malonyl-CoA (R00742, EC 6.4.1.2). Catalysed by acetyl-CoA carboxylase biotin carboxyl carrier protein: MT7199_3260; acetyl-CoA/propionyl-CoA/long-chain acyl-CoA carboxylase, biotin carboxylase, biotin carboxyl carrier protein: MT7199_3327; acetyl-CoA/propionyl-CoA carboxylase carboxyl transferase subunit: MT7199_2279.
  3-Hydroxypropionyl-CoA <=> Propenoyl-CoA. 3-Hydroxypropionyl-CoA <=> Propenoyl-CoA + H2O (R03045, EC 4.2.1.17). Catalysed by enoyl-CoA hydratase: MT7199_1095, echA12 (MT7199_1503), MT7199_2517, MT7199_3073; 3-hydroxyacyl-CoA dehydrogenase / enoyl-CoA hydratase / 3-hydroxybutyryl-CoA epimerase: fadB (MT7199_0879).
  Propanoyl-CoA <=> (S)-Methylmalonyl-CoA. ATP + Propanoyl-CoA + HCO3- <=> ADP + Orthophosphate + (S)-Methylmalonyl-CoA (R01859, EC 6.4.1.3). Catalysed by propionyl-CoA carboxylase alpha subunit: MT7199_0996; acetyl-CoA/propionyl-CoA/long-chain acyl-CoA carboxylase, biotin carboxylase, biotin carboxyl carrier protein: MT7199_3327; acetyl-CoA/propionyl-CoA carboxylase carboxyl transferase subunit: MT7199_2279; propionyl-CoA/long-chain acyl-CoA carboxylase carboxyl transferase subunit: accD5 (MT7199_3322); acyl-CoA carboxylase epsilon subunit: accE5 (MT7199_3323).
  (S)-Methylmalonyl-CoA <=> (R)-Methylmalonyl-CoA. (R)-Methylmalonyl-CoA <=> (S)-Methylmalonyl-CoA (R02765, EC 5.1.99.1). Catalysed by methylmalonyl-CoA/ethylmalonyl-CoA epimerase: MT7199_1354.
  (R)-Methylmalonyl-CoA <=> Succinyl-CoA (R00833, EC 5.4.99.2). Catalysed by methylmalonyl-CoA mutase: MT7199_1525, MT7199_1526.
  Crotonoyl-CoA <=> (S)-3-Hydroxybutanoyl-CoA. (S)-3-Hydroxybutanoyl-CoA <=> Crotonoyl-CoA + H2O (R03026, EC 4.2.1.17). Catalysed by enoyl-CoA hydratase: MT7199_1095, echA12, MT7199_2517, MT7199_3073; 3-hydroxyacyl-CoA dehydrogenase / enoyl-CoA hydratase / 3-hydroxybutyryl-CoA epimerase: fadB.
  (S)-3-Hydroxybutanoyl-CoA <=> Acetoacetyl-CoA. (S)-3-Hydroxybutanoyl-CoA + NAD+ <=> Acetoacetyl-CoA + NADH + H+ (R01975, EC 1.1.1.35). Catalysed by 3-hydroxyacyl-CoA dehydrogenase / enoyl-CoA hydratase / 3-hydroxybutyryl-CoA epimerase: fadB.
  Acetoacetyl-CoA <=> Acetyl-CoA. 2 Acetyl-CoA <=> CoA + Acetoacetyl-CoA (R00238, EC 2.3.1.16, 2.3.1.9). Catalysed by acetyl-CoA C-acetyltransferase: MT7199_0248, MT7199_0878, MT7199_0933, MT7199_1099, MT7199_1355, MT7199_1893, ltp3b (MT7199_3584), MT7199_3608, MT7199_3618; acetyl-CoA acyltransferase: ltp1 (MT7199_2823).
  2-Hydroxy-2,4-pentadienoate <=> 4-Hydroxy-2-oxopentanoate. 2-Hydroxy-2,4-pentadienoate + H2O <=> 4-Hydroxy-2-oxopentanoate (R02601, EC 4.2.1.80). Catalysed by 2-keto-4-pentenoate hydratase: hasE (MT7199_3598).
  4-Hydroxy-2-oxopentanoate <=> Pyruvate + Acetaldehyde. Acetaldehyde + Pyruvate <=> 4-Hydroxy-2-oxopentanoate (R00750, EC 4.1.3.39). Catalysed by 4-hydroxy 2-oxovalerate aldolase: MT7199_3532, hsaF (MT7199_3596).
  Acetaldehyde <=> Acetyl-CoA. Acetaldehyde + CoA + NAD+ <=> Acetyl-CoA + NADH + H+ (R00228, EC 1.2.1.10). Catalysed by acetaldehyde dehydrogenase: hsaG (MT7199_3597).
  (2S)-Ethylmalonyl-CoA <=> (2R)-Ethylmalonyl-CoA (R09979, EC 5.1.99.1). Catalysed by methylmalonyl-CoA/ethylmalonyl-CoA epimerase: MT7199_1354.
  Oxaloacetate + Acetyl-CoA <=> Citrate. Citrate + CoA <=> Acetyl-CoA + H2O + Oxaloacetate (R00351, EC 2.3.3.1, 2.3.3.5). Catalysed by citrate synthase: MT7199_0908, MT7199_0915, prpC.
  Isocitrate <=> Oxalosuccinate. Isocitrate + NADP+ <=> Oxalosuccinate + NADPH + H+ (R01899, EC 1.1.1.42). Catalysed by isocitrate dehydrogenase: MT7199_0067, MT7199_3386.
  Oxalosuccinate <=> 2-Oxoglutarate. Oxalosuccinate <=> 2-Oxoglutarate + CO2 (R00268, EC 1.1.1.42). Catalysed by isocitrate dehydrogenase: MT7199_0067, MT7199_3386.
  2-Oxoglutarate <=> L-Glutamate. L-Glutamate + NADP+ + H2O <=> 2-Oxoglutarate + Ammonia + NADPH + H+ (R00248, EC 1.4.1.13). Catalysed by glutamate synthase (NADPH) large chain: MT7199_3928; glutamate synthase (NADPH) small chain: MT7199_3927.
  5-Aminopentanoate <=> 5-Oxopentanoate. 5-Aminopentanoate + 2-Oxoglutarate <=> 5-Oxopentanoate + L-Glutamate (R02274, EC 2.6.1.48). Catalysed by 4-aminobutyrate aminotransferase / (S)-3-amino-2-methylpropionate transaminase / 5-aminovalerate transaminase: MT7199_2620.
  5-Oxopentanoate <=> Glutarate. 5-Oxopentanoate + NAD+ + H2O <=> Glutarate + NADH + H+ (R02401, EC 1.2.1.20). Catalysed by succinate-semialdehyde dehydrogenase / glutarate-semialdehyde dehydrogenase: MT7199_0238, MT7199_1754.
  Glutaryl-CoA <=> Crotonoyl-CoA. Glutaryl-CoA + Electron-transferring flavoprotein <=> Crotonoyl-CoA + Reduced electron-transferring flavoprotein + CO2 (R02488, EC 1.3.8.6). Catalysed by glutaryl-CoA dehydrogenase: MT7199_0405.
  Glycine <=> L-Serine. 5,10-Methylenetetrahydrofolate + Glycine + H2O <=> Tetrahydrofolate + L-Serine (R00945, EC 2.1.2.1). Catalysed by glycine hydroxymethyltransferase: MT7199_0071, MT7199_1120.
  D-Glycerate <=> 2-Phospho-D-glycerate. D-Glycerate + ATP <=> 2-Phospho-D-glycerate + ADP (R08572, EC 2.7.1.165). Catalysed by glycerate 2-kinase: MT7199_2235.
  2-Phospho-D-glycerate <=> Phosphoenolpyruvate. 2-Phospho-D-glycerate <=> Phosphoenolpyruvate + H2O (R00658, EC 4.2.1.11). Catalysed by enolase 1/2/3: MT7199_1047.
  trans-Cinnamate <=> cis-3-(3-Carboxyethenyl)-3,5-cyclohexadiene-1,2-diol. trans-Cinnamate + Oxygen + NADH + H+ <=> cis-3-(3-Carboxyethenyl)-3,5-cyclohexadiene-1,2-diol + NAD+ (R06783, EC 1.14.12.19). Catalysed by 3-phenylpropionate/trans-cinnamate dioxygenase ferredoxin reductase component: MT7199_1895.
  5-Carboxy-2-pentenoyl-CoA <=> (3S)-3-Hydroxyadipyl-CoA. 5-Carboxy-2-pentenoyl-CoA + H2O <=> (3S)-3-Hydroxyadipyl-CoA (R06942, EC 4.2.1.17). Catalysed by enoyl-CoA hydratase: MT7199_1095, echA12, MT7199_2517, MT7199_3073; 3-hydroxyacyl-CoA dehydrogenase / enoyl-CoA hydratase / 3-hydroxybutyryl-CoA epimerase: fadB.
  (3S)-3-Hydroxyadipyl-CoA <=> 3-Oxoadipyl-CoA. (3S)-3-Hydroxyadipyl-CoA + NAD+ <=> 3-Oxoadipyl-CoA + NADH + H+ (R06941, EC 1.1.1.157, 1.1.1.35). Catalysed by 3-hydroxybutyryl-CoA dehydrogenase: MT7199_0477, MT7199_1738; 3-hydroxyacyl-CoA dehydrogenase / enoyl-CoA hydratase / 3-hydroxybutyryl-CoA epimerase: fadB.
  3-Oxoadipyl-CoA <=> Succinyl-CoA. Succinyl-CoA + Acetyl-CoA <=> CoA + 3-Oxoadipyl-CoA (R00829, EC 2.3.1.16). Catalysed by acetyl-CoA acyltransferase: ltp1.
  Acetate <=> Acetyl-CoA. ATP + Acetate + CoA <=> AMP + Diphosphate + Acetyl-CoA (R00235, EC 6.2.1.1). Catalysed by acetyl-CoA synthetase: MT7199_3730.
  10-Formyltetrahydrofolate <=> 5,10-Methenyltetrahydrofolate. 5,10-Methenyltetrahydrofolate + H2O <=> 10-Formyltetrahydrofolate + H+ (R01655, EC 3.5.4.9). Catalysed by methylenetetrahydrofolate dehydrogenase (NADP+) / methenyltetrahydrofolate cyclohydrolase: folD (MT7199_3404).
  5,10-Methenyltetrahydrofolate <=> 5,10-Methylenetetrahydrofolate. 5,10-Methylenetetrahydrofolate + NADP+ <=> 5,10-Methenyltetrahydrofolate + NADPH (R01220, EC 1.5.1.5). Catalysed by methylenetetrahydrofolate dehydrogenase (NADP+) / methenyltetrahydrofolate cyclohydrolase: folD.
  (2R)-3-Sulfolactate <=> 3-Sulfopyruvate. (2R)-3-Sulfolactate + NAD+ <=> 3-Sulfopyruvate + NADH + H+ (R07136, EC 1.1.1.37). Catalysed by malate dehydrogenase: MT7199_1269.
  L-Aspartate <=> 4-Phospho-L-aspartate. ATP + L-Aspartate <=> ADP + 4-Phospho-L-aspartate (R00480, EC 2.7.2.4). Catalysed by aspartate kinase: MT7199_3775.
  4-Phospho-L-aspartate <=> L-Aspartate 4-semialdehyde. L-Aspartate 4-semialdehyde + Orthophosphate + NADP+ <=> 4-Phospho-L-aspartate + NADPH + H+ (R02291, EC 1.2.1.11). Catalysed by aspartate-semialdehyde dehydrogenase: MT7199_3774.
  3-Oxopropanoate <=> Acetyl-CoA. 3-Oxopropanoate + CoA + NAD+ <=> Acetyl-CoA + CO2 + NADH + H+ (R00705, EC 1.2.1.18, 1.2.1.27). Catalysed by malonate-semialdehyde dehydrogenase (acetylating) / methylmalonate-semialdehyde dehydrogenase: MT7199_0773.
  3-Oxopropanoate <=> Acetyl-CoA. 3-Oxopropanoate + CoA + NADP+ <=> Acetyl-CoA + CO2 + NADPH + H+ (R00706, EC 1.2.1.18). Catalysed by malonate-semialdehyde dehydrogenase (acetylating) / methylmalonate-semialdehyde dehydrogenase: MT7199_0773.
  D-Fructose 6-phosphate <=> D-Fructose 1,6-bisphosphate. ATP + D-Fructose 6-phosphate <=> ADP + D-Fructose 1,6-bisphosphate (R00756, EC 2.7.1.11). Catalysed by 6-phosphofructokinase 2: MT7199_2061; ATP-dependent phosphofructokinase / diphosphate-dependent phosphofructokinase: MT7199_3047.
  Acetaldehyde <=> Acetate. Acetaldehyde + NAD+ + H2O <=> Acetate + NADH + H+ (R00710, EC 1.2.1.3). Catalysed by aldehyde dehydrogenase (NAD+): MT7199_0149, MT7199_0227, MT7199_0789.
  Acetaldehyde <=> Acetate. Acetaldehyde + NADP+ + H2O <=> Acetate + NADPH + H+ (R00711, EC 1.2.1.-). Catalysed by aldehyde dehydrogenase: MT7199_0467.
  Glycolate <=> Glyoxylate. Glycolate + Oxygen <=> Glyoxylate + Hydrogen peroxide (R00475, EC 1.1.3.15). Catalysed by glycolate dehydrogenase FAD-linked subunit: MT7199_1286, MT7199_2302.
  Glycolate <=> Glyoxylate. Glycolate + Acceptor <=> Glyoxylate + Reduced acceptor (R00476, EC 1.1.99.14). Catalysed by glycolate dehydrogenase FAD-linked subunit: MT7199_1286, MT7199_2302.
  (S)-Malate <=> Glyoxylate. (S)-Malate + CoA <=> Acetyl-CoA + H2O + Glyoxylate (R00472, EC 2.3.3.9). Catalysed by malate synthase: glcB (MT7199_1863).
  Pyruvate <=> Phosphoenolpyruvate. ATP + Pyruvate <=> ADP + Phosphoenolpyruvate (R00200, EC 2.7.1.40). Catalysed by pyruvate kinase: MT7199_1637.
  Phosphoenolpyruvate <=> Enolpyruvoyl-2-diphospho-5'-guanosine. Phosphoenolpyruvate + GTP <=> Enolpyruvoyl-2-diphospho-5'-guanosine + Diphosphate (R12646, EC 2.7.7.105). Catalysed by 2-phospho-L-lactate/phosphoenolpyruvate guanylyltransferase: MT7199_3019.
  Enolpyruvoyl-2-diphospho-5'-guanosine + 7,8-Didemethyl-8-hydroxy-5-deazariboflavin <=> Dehydro coenzyme F420-0. Enolpyruvoyl-2-diphospho-5'-guanosine + 7,8-Didemethyl-8-hydroxy-5-deazariboflavin <=> GMP + Dehydro coenzyme F420-0 (R12648, EC 2.7.8.28). Catalysed by LPPG:FO 2-phospho-L-lactate transferase: MT7199_3303.
  Dehydro coenzyme F420-0 <=> Coenzyme F420-0. Coenzyme F420-0 + FMN <=> Dehydro coenzyme F420-0 + Reduced FMN (R12720, EC 1.3.8.17). Catalysed by dehydro coenzyme F420 reductase / coenzyme F420-0:L-glutamate ligase / coenzyme F420-1:gamma-L-glutamate ligase: MT7199_3304.
  Pyruvate <=> Acetyl-CoA. Pyruvate + CoA + NAD+ <=> Acetyl-CoA + CO2 + NADH + H+ (R00209, EC 1.2.1.104). Catalysed by pyruvate dehydrogenase E1 component: MT7199_2273; dihydrolipoyl dehydrogenase: lpdC (MT7199_0471); pyruvate dehydrogenase E2 component (dihydrolipoyllysine-residue acetyltransferase): MT7199_2245.
  Succinate semialdehyde <=> Succinate. Succinate semialdehyde + NAD+ + H2O <=> Succinate + NADH + H+ (R00713, EC 1.2.1.16). Catalysed by succinate-semialdehyde dehydrogenase / glutarate-semialdehyde dehydrogenase: MT7199_0238, MT7199_1754.
  Succinate semialdehyde <=> Succinate. Succinate semialdehyde + NADP+ + H2O <=> Succinate + NADPH + H+ (R00714, EC 1.2.1.16, 1.2.1.79). Catalysed by succinate-semialdehyde dehydrogenase / glutarate-semialdehyde dehydrogenase: MT7199_0238, MT7199_1754.
  (S)-3-Hydroxybutanoyl-CoA <=> Acetoacetyl-CoA. (S)-3-Hydroxybutanoyl-CoA + NADP+ <=> Acetoacetyl-CoA + NADPH + H+ (R01976, EC 1.1.1.157). Catalysed by 3-hydroxybutyryl-CoA dehydrogenase: MT7199_0477, MT7199_1738.
  Oxaloacetate <=> Phosphoenolpyruvate. GTP + Oxaloacetate <=> GDP + Phosphoenolpyruvate + CO2 (R00431, EC 4.1.1.32). Catalysed by phosphoenolpyruvate carboxykinase (GTP): MT7199_0215.
  Oxaloacetate <=> Phosphoenolpyruvate. ITP + Oxaloacetate <=> IDP + Phosphoenolpyruvate + CO2 (R00726, EC 4.1.1.32). Catalysed by phosphoenolpyruvate carboxykinase (GTP): MT7199_0215.
  L-Glutamate <=> L-Glutamine. 2 L-Glutamate + NADP+ <=> L-Glutamine + 2-Oxoglutarate + NADPH + H+ (R00114, EC 1.4.1.13). Catalysed by glutamate synthase (NADPH) large chain: MT7199_3928; glutamate synthase (NADPH) small chain: MT7199_3927.
  L-Glutamate <=> 2-Oxoglutarate. L-Glutamate + NAD+ + H2O <=> 2-Oxoglutarate + Ammonia + NADH + H+ (R00243, EC 1.4.1.2). Catalysed by glutamate dehydrogenase: MT7199_2509.
  2-Oxoglutarate <=> Succinyl-CoA. 2-Oxoglutarate + CoA + NAD+ <=> Succinyl-CoA + CO2 + NADH + H+ (R08549, EC 1.2.1.105). Catalysed by dihydrolipoyl dehydrogenase: lpdC; multifunctional 2-oxoglutarate metabolism enzyme: MT7199_1277.
  L-Glutamate <=> 4-Aminobutanoate. L-Glutamate <=> 4-Aminobutanoate + CO2 (R00261, EC 4.1.1.15). Catalysed by glutamate decarboxylase: MT7199_3481.
  4-Aminobutanoate <=> Succinate semialdehyde. 4-Aminobutanoate + 2-Oxoglutarate <=> Succinate semialdehyde + L-Glutamate (R01648, EC 2.6.1.19). Catalysed by 4-aminobutyrate aminotransferase / (S)-3-amino-2-methylpropionate transaminase / 5-aminovalerate transaminase: MT7199_2620.
  L-Glutamate <=> L-Glutamyl-tRNA(Glu). tRNA(Glu) + L-Glutamate + ATP <=> L-Glutamyl-tRNA(Glu) + Diphosphate + AMP (R05578, EC 6.1.1.17). Catalysed by glutamyl-tRNA synthetase: MT7199_3028.
  L-Glutamyl-tRNA(Glu) <=> (S)-4-Amino-5-oxopentanoate. L-Glutamyl-tRNA(Glu) + NADPH + H+ <=> (S)-4-Amino-5-oxopentanoate + tRNA(Glu) + NADP+ (R04109, EC 1.2.1.70). Catalysed by glutamyl-tRNA reductase: MT7199_0523.
  (S)-4-Amino-5-oxopentanoate <=> 5-Aminolevulinate. 5-Aminolevulinate <=> (S)-4-Amino-5-oxopentanoate (R02272, EC 5.4.3.8). Catalysed by glutamate-1-semialdehyde 2,1-aminomutase: MT7199_0538.
  5-Aminolevulinate <=> Porphobilinogen. 2 5-Aminolevulinate <=> Porphobilinogen + 2 H2O (R00036, EC 4.2.1.24). Catalysed by porphobilinogen synthase: MT7199_0526.
  Porphobilinogen <=> Hydroxymethylbilane. 4 Porphobilinogen + H2O <=> Hydroxymethylbilane + 4 Ammonia (R00084, EC 2.5.1.61). Catalysed by hydroxymethylbilane synthase: MT7199_0524.
  Hydroxymethylbilane <=> Uroporphyrinogen III. Hydroxymethylbilane <=> Uroporphyrinogen III + H2O (R03165, EC 4.2.1.75). Catalysed by uroporphyrinogen-III synthase: MT7199_0265; uroporphyrinogen III methyltransferase / synthase: MT7199_0525.
  Uroporphyrinogen III <=> Precorrin 2. 2 S-Adenosyl-L-methionine + Uroporphyrinogen III <=> 2 S-Adenosyl-L-homocysteine + Precorrin 2 (R03194, EC 2.1.1.107). Catalysed by uroporphyrin-III C-methyltransferase / precorrin-2 dehydrogenase / sirohydrochlorin ferrochelatase: cysG (MT7199_2879); uroporphyrinogen III methyltransferase / synthase: MT7199_0525.
  Precorrin 2 <=> Sirohydrochlorin. Precorrin 2 + NAD+ <=> Sirohydrochlorin + NADH + H+ (R03947, EC 1.3.1.76). Catalysed by uroporphyrin-III C-methyltransferase / precorrin-2 dehydrogenase / sirohydrochlorin ferrochelatase: cysG.

The pathway described above: Microbial metabolism in diverse environments - Mycobacterium tuberculosis 7199-99
KEGG pathway mtub01120
Class: Pathway map
